One subsystem of AGORA2 Escherichia coli O104 H4 str GOS1, a genome-scale metabolic model of Escherichia coli O104 H4 str GOS1, version 2.01: 29 reactions and 41 genes.

1. homoserine O-succinyltransferase, EC 2.3.1.46
   L-homoserine + Succinyl-CoA => CoA + O-Succinyl-L-homoserine  (cytosol)
   Genes: 1038927.4.4661.peg

2. O-succinylhomoserine lyase reversible, EC 4.2.99.9
   L-cysteine + O-Succinyl-L-homoserine <=> L-cystathionine + H+ + Succinate  (cytosol)
   Genes: IQ3_RS0126550 or WP_001297633.1

3. cystathionine b-lyase, EC 4.4.1.8
   L-cystathionine + H2O => L-homocysteine + Ammonium + Pyruvate  (cytosol)
   Genes: 1038927.4.4638_18.peg

4. Adenosylhomocysteinase, EC 3.3.1.1
   S-Adenosyl-L-homocysteine + H2O <=> Adenosine + L-homocysteine  (cytosol)
   Genes: WP_001007142.1

5. Cystathionine Beta-Synthase, EC 4.2.1.22
   L-homocysteine + L-serine => L-cystathionine + H2O  (cytosol)
   Genes: 1038927.4.617_7.peg or 1038927.4.624_5.peg

6. Methionine Synthase, EC 2.1.1.13
   5-Methyltetrahydrofolate + L-homocysteine => H+ + L-methionine + 5,6,7,8-Tetrahydrofolate  (cytosol)
   Genes: 1038927.4.4667.peg

7. Methionine Adenosyltransferase, EC 2.5.1.6
   ATP + H2O + L-methionine => S-Adenosyl-L-methionine + phosphate + Diphosphate  (cytosol)
   Genes: IQ3_RS1000000131970 or IQ3_RS0125440

8. S-adenosyl-L-methionine:(S)-coclaurine-N-methyltransferase
   S-Adenosyl-L-methionine + (S)-Coclaurine <=> S-Adenosyl-L-homocysteine + H+ + (S)-N-Methylcoclaurine  (cytosol)
   Genes: IQ3_RS0124430 or WP_001286556.1

9. S-adenosylhomocysteine nucleosidase reversible, EC 3.2.2.9
   S-Adenosyl-L-homocysteine + H2O <=> Adenine + S-Ribosyl-L-homocysteine  (cytosol)
   Genes: IQ3_RS0114480 and IQ3_RS0114480

10. S-ribosylhomocysteine cleavage enzyme, EC 4.4.1.21
   S-Ribosyl-L-homocysteine => 4,5-dihydroxy-2,3-pentanedione + L-homocysteine  (cytosol)
   Genes: WP_001130210.1 or IQ3_RS0111890

11. 5 methyltetrahydropteroyltriglutamate homocysteine S methyltransferase, EC 2.1.1.14
   5 Methyltetrahydropteroyltri L glutamate + L-homocysteine => L-methionine + Tetrahydropteroyltri L glutamate  (cytosol)
   Genes: 1038927.4.69_18.peg or 1038927.4.70_18.peg

12. methionine g lyase, EC 4.4.1.11
   H2O + L-methionine => 2-Oxobutanoate + Methanethiol + Ammonium  (cytosol)
   Genes: IQ3_RS0111000

13. O-succinylhomoserine lyase (elimination), reversible, EC 4.2.99.9
   H2O + O-Succinyl-L-homoserine <=> 2-Oxobutanoate + H+ + Ammonium + Succinate  (cytosol)
   Genes: IQ3_RS0126550 or WP_001297633.1

14. L-methionine methanethiol-lyase
   L-methionine <=> 2-Aminobut-2-enoate + Methanethiol  (cytosol)
   Genes: IQ3_RS0111000

15. L-methionine-S-oxide reductase, reversible, EC 1.8.4.13, 1.8.4.14
   L-Methionine Sulfoxide + Reduced thioredoxin <=> H2O + L-methionine + Oxidized thioredoxin  (cytosol)
   Genes: IQ3_RS0122015

16. cysteine synthase (Thiosulfate), EC 2.5.1.47
   O-Acetyl-L-serine + Reduced thioredoxin + thiosulfate(2-) <=> Acetate + L-cysteine + H+ + Sulfite + Oxidized thioredoxin  (cytosol)
   Genes: IQ3_RS0103175

17. Cysteine Desulfhydrase, EC 4.4.1.1
   L-cysteine + H2O => Hydrogen sulfide + Ammonium + Pyruvate  (cytosol)
   Genes: WP_001315867.1 or IQ3_RS0123260

18. cysteine synthase, EC 2.5.1.47
   O-Acetyl-L-serine + Hydrogen sulfide => Acetate + L-cysteine + H+  (cytosol)
   Genes: 1038927.4.617_7.peg or 1038927.4.624_5.peg

19. Cysteine Transaminase, EC 2.6.1.1, 2.6.1.3
   2-Oxoglutarate + L-cysteine <=> L-glutamate + 3-mercaptopyruvate  (cytosol)
   Genes: WP_000612044.1

20. 2-keto-4-methylthiobutyrate transamination, EC 2.6.1.5, 2.6.1.57
   2-keto-4-methylthiobutyrate + L-glutamate => 2-Oxoglutarate + L-methionine  (cytosol)
   Genes: IQ3_RS0119280

21. 3-Mercaptopyruvate:Cyanide Sulfurtransferase, EC 2.8.1.2
   3-mercaptopyruvate + Sulfite => Pyruvate + thiosulfate(2-)  (cytosol)
   Genes: WP_000951213.1 or IQ3_RS0104460

22. 3-sulfolactate bisulfite-lyase
   3-Sulfolactate <=> H+ + Pyruvate + Sulfite  (cytosol)
   Genes: IQ3_RS0110115 or WP_001237796.1

23. 3-Mercaptolactate:NAD+ Oxidoreductase, EC 1.1.1.27
   3-Mercaptolactate + NAD+ <=> H+ + 3-mercaptopyruvate + NADH  (cytosol)
   Genes: IQ3_RS0100535

24. 3-Mercaptopyruvate Sulfurtransferase, EC 2.8.1.2
   hydrogen cyanide + 3-mercaptopyruvate => H+ + Pyruvate + thiocyanate  (cytosol)
   Genes: IQ3_RS0104460 or WP_000951213.1

25. O-Acetyl-L-homoserine succinate-lyase (adding cysteine), EC 2.5.1.48
   O-Acetyl-L-homoserine + L-cysteine => Acetate + L-cystathionine + H+  (cytosol)
   Genes: 1038927.4.5306.peg

26. S-adenosyl-L-methionine:S-adenosyl-L-methionine 3-amino-3-carboxypropyltransferase
   3 S-Adenosyl-L-methionine <=> 3 5-Methylthioadenosine + 4 H+ + Nicotianamine  (cytosol)
   Genes: IQ3_RS0103175

27. RE3009C
   Phosphoadenosine phosphosulfate + Reduced thioredoxin => 2 H+ + adenosine 3,5-bismonophosphate(4-) + Sulfite + Oxidized thioredoxin  (cytosol)
   Genes: (IQ3_RS0113410 and unknown gene) or (WP_000213043.1 or WP_000526492.1)

28. Serine acetyltransferase (EC 2.3.1.30)
   Acetyl-CoA + L-serine => O-Acetyl-L-serine + CoA  (cytosol)
   Genes: 1038927.4.109_1.peg or 1038927.4.3702_4.peg or 1038927.4.4830_1.peg

29. L-Serine Ammonia-Lyase Ec:4.3.1.17
   L-serine => Ammonium + Pyruvate  (cytosol)
   Genes: WP_000624298.1 or WP_000622115.1 or ((IQ3_RS0113590 or IQ3_RS0126095 or IQ3_RS0124145) and (IQ3_RS0113590 or IQ3_RS0126095 or IQ3_RS0124145))

Subsystem: Methionine and cysteine metabolism